Tyrosine, Tryptophan, and Phenylalanine Metabolism in Escherichia coli str. K-12 substr. MG1655
Subsystem of tsampler (dmccloskey/thermodynamics), a genome-scale metabolic model of Escherichia coli str. K-12 substr. MG1655. It holds 23 reactions and 15 genes.

- chorismate [cytosol] -> Prephenate [cytosol] + CHORM_plus. chorismate mutase (EC 5.4.99.5), encoded by pheA or tyrA.
- NAD+ [cytosol] + Prephenate [cytosol] -> NADH [cytosol] + CO2 [cytosol] + 3-(4-Hydroxyphenyl)pyruvate [cytosol] + PPND_plus. prephenate dehydrogenase (EC 1.3.1.12), encoded by tyrA.
- L-Glutamate [cytosol] + 3-(4-Hydroxyphenyl)pyruvate [cytosol] -> L-Tyrosine [cytosol] + 2-Oxoglutarate [cytosol] + TYRTA_reverse_plus. TYRTA_reverse, encoded by tyrB or aspC.
- L-Phenylalanine [cytosol] + 2-Oxoglutarate [cytosol] -> L-Glutamate [cytosol] + Phenylpyruvate [cytosol] + PHETA1_plus. phenylalanine transaminase (EC 2.6.1.1, 2.6.1.5, 2.6.1.57), encoded by tyrB or aspC or ilvE.
- L-Glutamate [cytosol] + Phenylpyruvate [cytosol] -> L-Phenylalanine [cytosol] + 2-Oxoglutarate [cytosol] + PHETA1_reverse_plus. PHETA1_reverse, encoded by tyrB or aspC or ilvE.
- L-Tyrosine [cytosol] + 2-Oxoglutarate [cytosol] -> L-Glutamate [cytosol] + 3-(4-Hydroxyphenyl)pyruvate [cytosol] + TYRTA_plus. tyrosine transaminase (EC 2.6.1.1, 2.6.1.5, 2.6.1.57), encoded by tyrB or aspC.
- H+ [cytosol] + Prephenate [cytosol] -> H2O [cytosol] + CO2 [cytosol] + Phenylpyruvate [cytosol] + PPNDH_plus. prephenate dehydratase (EC 4.2.1.51, 4.2.1.91), encoded by pheA.
- 5-O-(1-Carboxyvinyl)-3-phosphoshikimate [cytosol] -> chorismate [cytosol] + Phosphate [cytosol] + CHORS_plus. chorismate synthase (EC 4.2.3.5), encoded by aroC.
- L-Glutamine [cytosol] + chorismate [cytosol] + 5-Phospho-alpha-D-ribose 1-diphosphate [cytosol] -> Diphosphate [cytosol] + L-Glutamate [cytosol] + H2O [cytosol] + CO2 [cytosol] + Pyruvate [cytosol] + C'-(3-Indolyl)-glycerol 3-phosphate [cytosol] + chor_and_prpp_to_3ig3p_plus. chor_and_prpp_to_3ig3p, no gene assigned.
- L-Serine [cytosol] + C'-(3-Indolyl)-glycerol 3-phosphate [cytosol] -> H2O [cytosol] + L-Tryptophan [cytosol] + Glyceraldehyde 3-phosphate [cytosol] + TRPS1_plus. tryptophan synthase (indoleglycerol phosphate) (EC 4.2.1.20), encoded by trpA and trpB.
- H2O [cytosol] + L-Tryptophan [cytosol] -> Ammonium [cytosol] + Pyruvate [cytosol] + Indole [cytosol] + TRPAS2_plus. Tryptophanase (L-tryptophan) (EC 4.1.99.1), encoded by tnaA.
- L-Serine [cytosol] + Indole [cytosol] -> H2O [cytosol] + L-Tryptophan [cytosol] + TRPS2_plus. tryptophan synthase (indole) (EC 4.2.1.122, 4.2.1.20), encoded by trpA and trpB.
- Ammonium [cytosol] + Pyruvate [cytosol] + Indole [cytosol] -> H2O [cytosol] + L-Tryptophan [cytosol] + TRPAS2_reverse_plus. TRPAS2_reverse, encoded by tnaA.
- C'-(3-Indolyl)-glycerol 3-phosphate [cytosol] -> Glyceraldehyde 3-phosphate [cytosol] + Indole [cytosol] + TRPS3_plus. tryptophan synthase (indoleglycerol phosphate) (EC 4.1.2.8, 4.2.1.20), encoded by trpA and trpB.
- 3-Dehydroquinate [cytosol] -> H2O [cytosol] + 3-Dehydroshikimate [cytosol] + DHQTi_plus. 3-dehydroquinate dehydratase, irreversible (EC 4.2.1.10), encoded by aroD.
- NADPH [cytosol] + H+ [cytosol] + 3-Dehydroshikimate [cytosol] -> NADP+ [cytosol] + Shikimate [cytosol] + SHK3Dr_plus. shikimate dehydrogenase (EC 1.1.1.25, 1.1.1.282), encoded by ydiB or aroE.
- ATP [cytosol] + Shikimate [cytosol] -> ADP [cytosol] + H+ [cytosol] + Shikimate 5-phosphate [cytosol] + SHKK_plus. shikimate kinase (EC 2.7.1.71), encoded by aroK or aroL.
- Phosphoenolpyruvate [cytosol] + Shikimate 5-phosphate [cytosol] -> Phosphate [cytosol] + 5-O-(1-Carboxyvinyl)-3-phosphoshikimate [cytosol] + PSCVT_plus. 3-phosphoshikimate 1-carboxyvinyltransferase (EC 2.5.1.19), encoded by aroA.
- Phosphate [cytosol] + 5-O-(1-Carboxyvinyl)-3-phosphoshikimate [cytosol] -> Phosphoenolpyruvate [cytosol] + Shikimate 5-phosphate [cytosol] + PSCVT_reverse_plus. PSCVT_reverse, encoded by aroA.
- H2O [cytosol] + Phosphoenolpyruvate [cytosol] + D-Erythrose 4-phosphate [cytosol] -> 2 Phosphate [cytosol] + 3-Dehydroquinate [cytosol] + e4p_and_pep_to_3dhq_plus. e4p_and_pep_to_3dhq, no gene assigned.
- NADH [cytosol] + 2 H+ [cytosol] + 3-Dehydroquinate [cytosol] -> NAD+ [cytosol] + Quinate [cytosol] + QUINDH_reverse_plus. QUINDH_reverse, encoded by ydiB.
- NAD+ [cytosol] + Quinate [cytosol] -> NADH [cytosol] + 2 H+ [cytosol] + 3-Dehydroquinate [cytosol] + QUINDH_plus. Quinate dehydrogenase (EC 1.1.1.24, 1.1.1.282), encoded by ydiB.
- NADP+ [cytosol] + Shikimate [cytosol] -> NADPH [cytosol] + H+ [cytosol] + 3-Dehydroshikimate [cytosol] + SHK3Dr_reverse_plus. SHK3Dr_reverse, encoded by ydiB or aroE.